complete metabolite info (LewisLabUCSD/celegans_reconciliation): Citrate cycle (TCA cycle)
Organism: an organism or community that the file does not name
15 reactions and 29 genes.

reaction | equation | compartment | EC | gene rule | PMID
Pyruvate:carbon-dioxide ligase (ADP-forming) | hak2lgchol [cytosol] + ATP C10H12N5O13P3 [extracellular space] + Pyridoxal [mitochondrion] → O2 [extracellular space] + L-Phenylalanyl-tRNA(Phe) [mitochondrion] + L-Gulono-1,4-lactone [cytosol] + ADP C10H12N5O10P2 [extracellular space] | several | - | pyc-1 | -
(S)-malate:NAD+ oxidoreductase | Sodium [cytosol] + mag [cytosol] ⇌ O2 [extracellular space] + L-Gulono-1,4-lactone [cytosol] + Naclys [cytosol] | several | - | mdh-1 or mdh-2 | -
Succinate:CoA ligase (GDP-forming) | Reduced glutathione [extracellular space] + CoA [extracellular space] + Stearoyl-CoA (n-C18:0CoA) [nucleus] ⇌ L-Phenylalanyl-tRNA(Phe) [mitochondrion] + GDP C10H12N5O11P2 [extracellular space] + stearoyl_acps [cytosol] | several | - | (sucl-1 or sucl-2) and sucg-1 | -
Succinate:CoA ligase (ADP-forming) | ATP C10H12N5O13P3 [extracellular space] + CoA [extracellular space] + Stearoyl-CoA (n-C18:0CoA) [nucleus] ⇌ L-Phenylalanyl-tRNA(Phe) [mitochondrion] + ADP C10H12N5O10P2 [extracellular space] + stearoyl_acps [cytosol] | several | - | (sucl-1 or sucl-2) and suca-1 | -
acetyl-CoA:oxaloacetate C-acetyltransferase [(pro-S)-carboxymethyl-forming, ADP-phosphorylating] | L-Allo-threonine [cytosol] + CO2 [nucleus] + cinnavalininate [cytosol] → O2 [cytosol] + phenanthrene [cytosol] + Adenosylcobalamin [nucleus] + Acetyl-CoA [cytosol] | several | - | acly-2 or D1005_DOT_1 | -
citrate hydro-lyase (cis-aconitate-forming) | cinnavalininate ⇌ hxdcenal | cytosol | - | aco-1 | -
Isocitrate:NADP+ oxidoreductase | NAD+ [extracellular space] + hxdcenal [cytosol] → akdhap [cytosol] + Carbon monoxide [extracellular space] + NADH [cytosol] | several | - | idh-1 | -
(S)-malate hydro-lyase (fumarate-forming) | mag [cytosol] ⇌ Carbonic acid [extracellular space] + Fumarate [cytosol] | several | - | fum-1 | -
fumarate reductase | Fumarate [cytosol] + Riboflavin [mitochondrion] → Stearoyl-CoA (n-C18:0CoA) [nucleus] + Riboflavin [extracellular space] | several | - | F48E8.3 | -
Succinate:ubiquinone oxidoreductase | Stearoyl-CoA (n-C18:0CoA) [nucleus] + Pyridoxine [mitochondrion] → Fumarate [cytosol] + Ubiquinol-8 [mitochondrion] | several | - | ((sdha-1 or sdha-2) and sdhb-1) and mev-1 and sdhd-1 | -
acetyl-CoA:oxaloacetate C-acetyltransferase (thioester-hydrolysing) | O2 [extracellular space] + Carbonic acid [extracellular space] + Acetyl-CoA [mitochondrion] → Citrate [extracellular space] + L-Gulono-1,4-lactone [cytosol] + CoA [extracellular space] | several | - | cts-1 | -
isocitrate hydro-lyase (cis-aconitate-forming) | Citrate [extracellular space] ⇌ hyd5prop [cytosol] | several | - | aco-2 | -
Isocitrate:NADP+ oxidoreductase | NAD+ [nucleus] + hyd5prop [cytosol] → 2-Oxoglutarate [extracellular space] + CO2 [extracellular space] + NADH [mitochondrion] | several | - | idh-1 or idh-2 | -
2-oxoglutarate dehydrogenase | 2-Oxoglutarate [extracellular space] + CoA [extracellular space] + Sodium [cytosol] → CO2 [extracellular space] + Naclys [cytosol] + stearoyl_acps [cytosol] | several | - | (ogdh-1 and ZK836.2) and dlst-1 and dld-1 | -
Isocitrate:NAD+ oxidoreductase (decarboxylating) | Sodium [cytosol] + hyd5prop [cytosol] → 2-Oxoglutarate [extracellular space] + CO2 [extracellular space] + Naclys [cytosol] | several | - | idha-1 or idhb-1 or idhg-1 or idhg-2 | -

Genes: pyc-1, cts-1, acly-2, D1005_DOT_1, aco-1, aco-2, idh-1, idh-2, idha-1, idhb-1, idhg-1, idhg-2, ogdh-1, ZK836.2, dlst-1, dld-1, sucl-1, sucl-2, sucg-1, suca-1, sdha-1, sdha-2, sdhb-1, mev-1, sdhd-1, fum-1, mdh-1, mdh-2, F48E8.3